Nitrogen metabolism in Escherichia coli KTE7
Subsystem of AGORA2 Escherichia coli KTE7, a genome-scale metabolic model of Escherichia coli KTE7, version 2.01. It holds 4 reactions and 4 genes.

1. NADH:hydroxylamine oxidoreductase (HAMNOR)
   Water + Nicotinamide adenine dinucleotide + Ammonium ⇌ 2 proton + Hydroxylamine + Nicotinamide adenine dinucleotide - reduced  (cytosol)
   Genes: WAW_RS17895 or WP_000458817.1

2. nitric oxide dioxygenase (NODOx), EC 1.14.12.17
   Nicotinamide adenine dinucleotide - reduced + 2 Nitric oxide + 2 O2 → proton + Nicotinamide adenine dinucleotide + 2 Nitrate  (cytosol)
   Genes: 1169317.3.3581_88.peg

3. nitric oxide dioxygenase (NODOy), EC 1.14.12.17
   Nicotinamide adenine dinucleotide phosphate - reduced + 2 Nitric oxide + 2 O2 → proton + Nicotinamide adenine dinucleotide phosphate + 2 Nitrate  (cytosol)
   Genes: 1169317.3.3581_88.peg

4. Ureidoglycolate hydrolase (UGLYCH), EC 3.5.3.19
   Water + 2 proton + (-)-Ureidoglycolate → Carbon dioxide + glyoxylate + 2 Ammonium  (cytosol)
   Genes: WAW_RS19730